One subsystem of Psychrobacter_sp_S38_bc33_testmultiplegenomes (TheMEMOLab/SalmonMicrobialGenomeAtlas_SMGA), a genome-scale metabolic model of an organism or community that the file does not name: 7 reactions and 4 genes.

1. 4-amino-2-methyl-5-phosphomethylpyrimidine synthetase
   5-amino-1-(5-phospho-D-ribosyl)imidazole + H2O + NAD+ → 4-Amino-2-methyl-5-phosphomethylpyrimidine + 2 Formate + 3 H+ + NADH  (cytosol)
   Genes: Psychrobacter_sp._S38_bc33__testmultiplegenomes.RAST.CDS.1197

2. phosphomethylpyrimidine kinase, EC 2.7.4.7
   4-Amino-2-methyl-5-phosphomethylpyrimidine + ATP → 2-Methyl-4-amino-5-hydroxymethylpyrimidine diphosphate + ADP  (cytosol)
   Genes: Psychrobacter_sp._S38_bc33__testmultiplegenomes.RAST.CDS.1299

3. thiamine-phosphate diphosphorylase, EC 2.5.1.3
   2-Methyl-4-amino-5-hydroxymethylpyrimidine diphosphate + 4-Methyl-5-(2-phosphoethyl)-thiazole + H+ → Diphosphate + Thiamin monophosphate  (cytosol)
   Genes: Psychrobacter_sp._S38_bc33__testmultiplegenomes.RAST.CDS.239

4. thiamine-phosphate kinase, EC 2.7.4.16
   ATP + Thiamin monophosphate → ADP + Thiamine diphosphate  (cytosol)
   Genes: Psychrobacter_sp._S38_bc33__testmultiplegenomes.RAST.CDS.1010

5. 4-amino-2-methyl-5-phosphomethylpyrimidine synthetase
   5-amino-1-(5-phospho-D-ribosyl)imidazole + S-Adenosyl-L-methionine → 4-Amino-2-methyl-5-phosphomethylpyrimidine + carbon monoxide + 5-Deoxyadenosine + Formate + 2 H+ + L-methionine  (cytosol)
   Genes: Psychrobacter_sp._S38_bc33__testmultiplegenomes.RAST.CDS.1197

6. hydroxymethylpyrimidine kinase (ATP), EC 2.7.1.49
   4-Amino-5-hydroxymethyl-2-methylpyrimidine + ATP → 4-Amino-2-methyl-5-phosphomethylpyrimidine + ADP + H+  (cytosol)
   Genes: Psychrobacter_sp._S38_bc33__testmultiplegenomes.RAST.CDS.1299

7. thiamine kinase, EC 2.7.1.89
   ATP + Thiamin → ADP + H+ + Thiamin monophosphate  (cytosol)

Subsystem: Thiamine metabolism